Biosynthesis of amino acids - Chlamydia psittaci 6BC
KEGG pathway chb01230
Organism: Chlamydia psittaci 6BC (Prokaryotes > Bacteria > Chlamydiota > Chlamydia)
Genes are placed on KEGG's reference pathway by orthology. The organism may not use every step.
Class: Pathway map

Shikimate pathway, phosphoenolpyruvate + erythrose-4P => chorismate (module M00022, complete in this genome)
1. Phosphoenolpyruvate + D-Erythrose 4-phosphate => 2-Dehydro-3-deoxy-D-arabino-heptonate 7-phosphate. Phosphoenolpyruvate + D-Erythrose 4-phosphate + H2O <=> 2-Dehydro-3-deoxy-D-arabino-heptonate 7-phosphate + Orthophosphate (R01826, EC 2.5.1.54). Catalysed by 3-deoxy-7-phosphoheptulonate synthase: aroF (G5O_0291).
2. 2-Dehydro-3-deoxy-D-arabino-heptonate 7-phosphate => 3-Dehydroquinate. 2-Dehydro-3-deoxy-D-arabino-heptonate 7-phosphate <=> 3-Dehydroquinate + Orthophosphate (R03083, EC 4.2.3.4). Catalysed by 3-dehydroquinate synthase: aroB (G5O_0761).
3. 3-Dehydroquinate => 3-Dehydroshikimate. 3-Dehydroquinate <=> 3-Dehydroshikimate + H2O (R03084, EC 4.2.1.10). Catalysed by 3-dehydroquinate dehydratase / shikimate dehydrogenase: G5O_0762.
4. 3-Dehydroshikimate => Shikimate. Shikimate + NADP+ <=> 3-Dehydroshikimate + NADPH + H+ (R02413, EC 1.1.1.25). Catalysed by 3-dehydroquinate dehydratase / shikimate dehydrogenase: G5O_0762.
5. Shikimate => Shikimate 3-phosphate. ATP + Shikimate <=> ADP + Shikimate 3-phosphate (R02412, EC 2.7.1.71). Catalysed by shikimate kinase: aroK (G5O_0759).
6. Shikimate 3-phosphate => 5-O-(1-Carboxyvinyl)-3-phosphoshikimate. Phosphoenolpyruvate + Shikimate 3-phosphate <=> Orthophosphate + 5-O-(1-Carboxyvinyl)-3-phosphoshikimate (R03460, EC 2.5.1.19). Catalysed by 3-phosphoshikimate 1-carboxyvinyltransferase: aroA (G5O_0758).
7. 5-O-(1-Carboxyvinyl)-3-phosphoshikimate => Chorismate. 5-O-(1-Carboxyvinyl)-3-phosphoshikimate <=> Chorismate + Orthophosphate (R01714, EC 4.2.3.5). Catalysed by chorismate synthase: aroC (G5O_0760).

Glycolysis, core module involving three-carbon compounds (module M00002, complete in this genome)
1. Glycerone phosphate <=> D-Glyceraldehyde 3-phosphate. D-Glyceraldehyde 3-phosphate <=> Glycerone phosphate (R01015, EC 5.3.1.1). Catalysed by triosephosphate isomerase (TIM): tpiA (G5O_0345).
2. D-Glyceraldehyde 3-phosphate <=> 3-Phospho-D-glyceroyl phosphate. D-Glyceraldehyde 3-phosphate + Orthophosphate + NAD+ <=> 3-Phospho-D-glyceroyl phosphate + NADH + H+ (R01061, EC 1.2.1.12). Catalysed by glyceraldehyde 3-phosphate dehydrogenase (phosphorylating): gap (G5O_0133).
3. 3-Phospho-D-glyceroyl phosphate <=> 3-Phospho-D-glycerate. ATP + 3-Phospho-D-glycerate <=> ADP + 3-Phospho-D-glyceroyl phosphate (R01512, EC 2.7.2.3). Catalysed by phosphoglycerate kinase: pgk (G5O_0077).
4. 3-Phospho-D-glycerate <=> 2-Phospho-D-glycerate. 2-Phospho-D-glycerate <=> 3-Phospho-D-glycerate (R01518, EC 5.4.2.11). Catalysed by 2,3-bisphosphoglycerate-dependent phosphoglycerate mutase: G5O_0950.
5. 2-Phospho-D-glycerate <=> Phosphoenolpyruvate. 2-Phospho-D-glycerate <=> Phosphoenolpyruvate + H2O (R00658, EC 4.2.1.11). Catalysed by enolase 1/2/3: eno (G5O_1012).
6. Phosphoenolpyruvate => Pyruvate. ATP + Pyruvate <=> ADP + Phosphoenolpyruvate (R00200, EC 2.7.1.40). Catalysed by pyruvate kinase: pyk (G5O_0710).

Pentose phosphate pathway, non-oxidative phase, fructose-6P => ribose-5P (module M00007, complete in this genome)
1. D-Fructose 6-phosphate + D-Glyceraldehyde 3-phosphate <=> D-Erythrose 4-phosphate + D-Xylulose 5-phosphate (R01067, EC 2.2.1.1). Catalysed by transketolase: tkt (G5O_0914).
2. D-Erythrose 4-phosphate + D-Fructose 6-phosphate <=> Sedoheptulose 7-phosphate + D-Glyceraldehyde 3-phosphate. Sedoheptulose 7-phosphate + D-Glyceraldehyde 3-phosphate <=> D-Erythrose 4-phosphate + D-Fructose 6-phosphate (R08575, EC 2.2.1.2). Catalysed by transaldolase: tal (G5O_0724).
3. Sedoheptulose 7-phosphate + D-Glyceraldehyde 3-phosphate <=> D-Ribose 5-phosphate + D-Xylulose 5-phosphate (R01641, EC 2.2.1.1). Catalysed by transketolase: tkt.
4. D-Xylulose 5-phosphate <=> D-Ribulose 5-phosphate. D-Ribulose 5-phosphate <=> D-Xylulose 5-phosphate (R01529, EC 5.1.3.1). Catalysed by ribulose-phosphate 3-epimerase: rpe (G5O_0589).
5. D-Ribulose 5-phosphate <=> D-Ribose 5-phosphate. D-Ribose 5-phosphate <=> D-Ribulose 5-phosphate (R01056, EC 5.3.1.6). Catalysed by ribose 5-phosphate isomerase A: rpiA (G5O_0669).

Lysine biosynthesis, DAP aminotransferase pathway, aspartate => lysine (module M00527, partly present)
1. L-Aspartate => 4-Phospho-L-aspartate. ATP + L-Aspartate <=> ADP + 4-Phospho-L-aspartate (R00480, EC 2.7.2.4). Catalysed by aspartate kinase: G5O_0745.
2. 4-Phospho-L-aspartate => L-Aspartate 4-semialdehyde. L-Aspartate 4-semialdehyde + Orthophosphate + NADP+ <=> 4-Phospho-L-aspartate + NADPH + H+ (R02291, EC 1.2.1.11). Catalysed by aspartate-semialdehyde dehydrogenase: asd (G5O_0746).
3. L-Aspartate 4-semialdehyde => (2S,4S)-4-Hydroxy-2,3,4,5-tetrahydrodipicolinate. L-Aspartate 4-semialdehyde + Pyruvate <=> (2S,4S)-4-Hydroxy-2,3,4,5-tetrahydrodipicolinate + H2O (R10147, EC 4.3.3.7). Catalysed by 4-hydroxy-tetrahydrodipicolinate synthase: dapA (G5O_0744).
4. (2S,4S)-4-Hydroxy-2,3,4,5-tetrahydrodipicolinate => 2,3,4,5-Tetrahydrodipicolinate. 2,3,4,5-Tetrahydrodipicolinate + NAD+ + H2O <=> (2S,4S)-4-Hydroxy-2,3,4,5-tetrahydrodipicolinate + NADH + H+ (R04198, EC 1.17.1.8). Catalysed by 4-hydroxy-tetrahydrodipicolinate reductase: G5O_0747. Alternatively: 2,3,4,5-Tetrahydrodipicolinate + NADP+ + H2O <=> (2S,4S)-4-Hydroxy-2,3,4,5-tetrahydrodipicolinate + NADPH + H+ (R04199, EC 1.17.1.8). Catalysed by 4-hydroxy-tetrahydrodipicolinate reductase: G5O_0747.
5. 2,3,4,5-Tetrahydrodipicolinate => LL-2,6-Diaminoheptanedioate. LL-2,6-Diaminoheptanedioate + 2-Oxoglutarate <=> 2,3,4,5-Tetrahydrodipicolinate + L-Glutamate + H2O (R07613, EC 2.6.1.83). Catalysed by LL-diaminopimelate aminotransferase: G5O_0281.
6. LL-2,6-Diaminoheptanedioate <=> meso-2,6-Diaminoheptanedioate (R02735, EC 5.1.1.7). Catalysed by diaminopimelate epimerase: dapF (G5O_0257).
7. meso-2,6-Diaminoheptanedioate => L-Lysine. Reaction R00451. No gene is listed for this step.

Further reactions
- D-Fructose 6-phosphate <=> D-Fructose 1,6-bisphosphate. ATP + D-Fructose 6-phosphate <=> ADP + D-Fructose 1,6-bisphosphate (R00756, EC 2.7.1.11). Catalysed by 6-phosphofructokinase 1: pfpB (G5O_0640).
- D-Fructose 1,6-bisphosphate <=> D-Glyceraldehyde 3-phosphate. D-Fructose 1,6-bisphosphate <=> Glycerone phosphate + D-Glyceraldehyde 3-phosphate (R01068, EC 4.1.2.13). Catalysed by fructose-bisphosphate aldolase, class I: G5O_0535.
- Phenylpyruvate => L-Phenylalanine. L-Phenylalanine + 2-Oxoglutarate <=> Phenylpyruvate + L-Glutamate (R00694, EC 2.6.1.1). Catalysed by aspartate aminotransferase: G5O_0013.
- 3-(4-Hydroxyphenyl)pyruvate => L-Tyrosine. L-Tyrosine + 2-Oxoglutarate <=> 3-(4-Hydroxyphenyl)pyruvate + L-Glutamate (R00734, EC 2.6.1.1). Catalysed by aspartate aminotransferase: G5O_0013.
- L-Aspartate <=> Oxaloacetate. L-Aspartate + 2-Oxoglutarate <=> Oxaloacetate + L-Glutamate (R00355, EC 2.6.1.1). Catalysed by aspartate aminotransferase: G5O_0013.
- Glycine <=> L-Serine. 5,10-Methylenetetrahydrofolate + Glycine + H2O <=> Tetrahydrofolate + L-Serine (R00945, EC 2.1.2.1). Catalysed by glycine hydroxymethyltransferase: glyA (G5O_0255).

Modules complete in this genome
- Shikimate pathway, phosphoenolpyruvate + erythrose-4P => chorismate (M00022)
- Glycolysis, core module involving three-carbon compounds (M00002)
- Pentose phosphate pathway, non-oxidative phase, fructose-6P => ribose-5P (M00007)
